Nucleotide excision repair - Alicyclobacillus acidocaldarius subsp. acidocaldarius Tc-4-1
KEGG pathway aad03420
Organism: Alicyclobacillus acidocaldarius subsp. acidocaldarius Tc-4-1 (Prokaryotes > Bacteria > Bacilli > Alicyclobacillus)
Derived from the reference map by orthology, which does not show that the pathway is active here.
Class: Genetic Information Processing > Replication and repair

Nucleotide excision repair (NER) is a mechanism to recognize and repair bulky DNA damage caused by compounds, environmental carcinogens, and exposure to UV-light. In humans hereditary defects in the NER pathway are linked to at least three diseases: xeroderma pigmentosum (XP), Cockayne syndrome (CS), and trichothiodystrophy (TTD). The repair of damaged DNA involves at least 30 polypeptides within two different sub-pathways of NER known as transcription-coupled repair (TCR-NER) and global genome repair (GGR-NER). TCR refers to the expedited repair of lesions located in the actively transcribed strand of genes by RNA polymerase II (RNAP II). In GGR-NER the first step of damage recognition involves XPC-hHR23B complex together with XPE complex (in prokaryotes, uvrAB complex). The following steps of GGR-NER and TCR-NER are similar.

## Genes
- mfd (TC41_0249): transcription-repair coupling factor [K03723; EC 5.6.2.4]
- uvrA (TC41_0539): excinuclease ABC, A subunit [K03701]
- uvrB (TC41_0538): excinuclease ABC, B subunit [K03702]
- uvrC (TC41_1962): excinuclease ABC, C subunit [K03703]
- pcrA (TC41_0651): ATP-dependent DNA helicase PcrA [K03657; EC 5.6.2.4]
- TC41_0103: hypothetical protein [K03657; EC 5.6.2.4]
- uvrD (TC41_0969): UvrD/REP helicase [K03657; EC 5.6.2.4]
- TC41_0883: hypothetical protein [K03657; EC 5.6.2.4]
- TC41_1615: UvrD/REP helicase [K03657; EC 5.6.2.4]
- polA (TC41_2629): DNA polymerase I [K02335; EC 2.7.7.7]
- ligA (TC41_0652): DNA ligase, NAD-dependent [K01972; EC 6.5.1.2]
